One subsystem of KBase model GCF_000202635.1, a genome-scale metabolic model of Microbacterium testaceum StLB037: 9 reactions and 8 genes.
The model file names no subsystems; reactions are grouped by the subsystem or pathway that their identifiers have in BiGG, VMH, KEGG or MetaCyc, so a group may be only a fragment of its pathway.

1. acetyl-CoA:3-methyl-2-oxobutanoate C-acetyltransferase (thioester-hydrolysing, carboxymethyl-forming), EC 2.3.3.13, 4.1.3.12
   H2O + Acetyl-CoA + 3-Methyl-2-oxobutanoate -> CoA + H+ + 2-Isopropylmalate  (cytosol)
   Genes: MTES_RS16780 and MTES_RS01050

2. 2-Isopropylmalate hydro-lyase, EC 4.2.1.33
   2-Isopropylmalate <-> H2O + 2-Isopropylmaleate  (cytosol)
   Genes: MTES_RS15970 or MTES_RS15965 or (MTES_RS15965 and MTES_RS15970)

3. 3-Isopropylmalate hydro-lyase, EC 4.2.1.33
   3-Isopropylmalate <-> H2O + 2-Isopropylmaleate  (cytosol)
   Genes: MTES_RS15970 or MTES_RS15965 or (MTES_RS15965 and MTES_RS15970)

4. (S)-2-Aceto-2-hydroxybutanoate:NADP+ oxidoreductase (isomerizing), EC 1.1.1.86, 5.4.99.3
   2-Aceto-2-hydroxybutanoate <-> (R)-3-Hydroxy-3-methyl-2-oxopentanoate  (cytosol)
   Genes: MTES_RS15790

5. (R)-2,3-Dihydroxy-3-methylpentanoate:NADP+ oxidoreductase (isomerizing), EC 1.1.1.86
   NADP + 2,3-Dihydroxy-3-methylvalerate <-> NADPH + H+ + (R)-3-Hydroxy-3-methyl-2-oxopentanoate  (cytosol)
   Genes: MTES_RS15790

6. 3-Isopropylmalate:NAD+ oxidoreductase, EC 1.1.1.85
   NAD + 3-Isopropylmalate <-> NADH + H+ + 2-isopropyl-3-oxosuccinate  (cytosol)
   Genes: MTES_RS15830

7. L-Isoleucine:NAD+ oxidoreductase(deaminating), EC 1.4.1.9
   H2O + NAD + L-Isoleucine <-> NADH + NH3 + H+ + 3MOP  (cytosol)
   Genes: MTES_RS13945

8. (R)-2,3-Dihydroxy-3-methylpentanoate hydro-lyase, EC 4.2.1.9
   2,3-Dihydroxy-3-methylvalerate -> H2O + 3MOP  (cytosol)
   Genes: MTES_RS15775

9. (R)-2,3-Dihydroxy-3-methylbutanoate:NADP+ oxidoreductase (isomerizing), EC 1.1.1.86
   NADP + 2,3-Dihydroxy-isovalerate <-> NADPH + H+ + 2-Oxo-3-hydroxyisovalerate  (cytosol)
   Genes: MTES_RS15790

Genes: MTES_RS16780, MTES_RS01050, MTES_RS15790, MTES_RS15970, MTES_RS15965, MTES_RS15830, MTES_RS13945, MTES_RS15775

Subsystem: Valine, leucine and isoleucine biosynthesis